One subsystem of Gut microbiome atlas model msp_1603c, a genome-scale metabolic model of Atopobium parvulum 2 (metagenomic species pangenome msp_1603c): 7 reactions.
The model file names no subsystems; reactions are grouped by the subsystem or pathway that their identifiers have in BiGG, VMH, KEGG or MetaCyc, so a group may be only a fragment of its pathway.

- 2 5-Aminolevulinate -> 2 H2O + H+ + Porphobilinogen in the cytosol. 5-Aminolevulinate hydro-lyase(adding 5-aminolevulinate and (EC 4.2.1.24), no gene assigned.
- H2O + 4 Porphobilinogen -> 4 NH3 + Hydroxymethylbilane in the cytosol. Porphobilinogen ammonia-lyase (polymerizing) (EC 2.5.1.61, 4.3.1.8), no gene assigned.
- Hydroxymethylbilane <-> H2O + UroporphyrinogenIII in the cytosol. Hydroxymethylbilane hydro-lyase(cyclizing) (EC 4.2.1.75), no gene assigned.
- ADP + H+ + Adenosyl cobinamide phosphate -> ATP + Adenosyl cobinamide in the cytosol. Adenosyl cobinamide kinase (EC 2.7.1.156), no gene assigned.
- GTP + H+ + Adenosyl cobinamide phosphate <-> PPi + Adenosylcobinamide-GDP in the cytosol. Adenosyl cobinamide phosphate guanyltransferase (EC 2.7.7.62), no gene assigned.
- GDP + H+ + Adenosyl cobinamide phosphate -> GTP + Adenosyl cobinamide in the cytosol. rxn04413 (EC 2.7.1.156), no gene assigned.
- ATP + L-Glutamate + H+ + tRNA-Glu -> PPi + AMP + L-Glutamyl-tRNA-Glu in the cytosol. L-Glutamate:tRNA(Glu) ligase (AMP-forming) (EC 6.1.1.17, 6.1.1.24), no gene assigned.

Subsystem: Porphyrin and chlorophyll metabolism